# De Novo Triacylglycerol Biosynthesis TG(18:0/20:3(5Z,8Z,11Z)/22:2(13Z,16Z)) (SMP0018523, PW019398)

Organism: Homo sapiens
Category: Metabolic

## Summary
A triglyceride (TG, triacylglycerol, TAG, or triacylglyceride) is an ester derived from glycerol and three fatty acids. Triglycerides are the main constituents of body fat in humans and other animals, as well as vegetable fat. They are also present in the blood to enable the bidirectional transference of adipose fat and blood glucose from the liver, and are a major component of human skin oils. (Wikipedia) De novo biosynthesis of triglycerides is also known as the phosphatidic acid pathway, and it is mainly associated with the liver and adipose tissue. All membrane-localized enzymes are coloured dark green in the image. First, dihydroxyacetone phosphate (or glycerone phosphate) from glycolysis is used by the cytosolic enzyme glycerol-3-phosphate dehydrogenase [NAD(+)] to synthesize sn-glycerol 3-phosphate. Second, the mitochondrial outer membrane enzyme glycerol-3-phosphate acyltransferase esterifies an acyl-group to the sn-1 position of sn-glycerol 3-phosphate to form 1-acyl-sn-glycerol 3-phosphate (lysophosphatidic acid or LPA). The next three steps are localized to the endoplasmic reticulum membrane. The enzyme 1-acyl-sn-glycerol-3-phosphate acyltransferase converts LPA into phosphatidic acid (1,2-diacyl-sn-glycerol 3-phosphate) by esterifying an acyl-group to the sn-2 position of the glycerol backbone. Next, magnesium-dependent phosphatidate phosphatase catalyzes the conversion of phosphatidic acid into diacylglycerol. Last, the enzyme diacylglycerol O-acyltransferase synthesizes triacylglycerol from diacylglycerol and a fatty acyl-CoA.

## Proteins
Glycerol-3-phosphate acyltransferase 1, mitochondrial (GPAM, Q9HCL2); Glycerol-3-phosphate dehydrogenase [NAD(+)], cytoplasmic (GPD1, P21695); 1-acyl-sn-glycerol-3-phosphate acyltransferase alpha (AGPAT1, Q99943); Diacylglycerol O-acyltransferase 1 (DGAT1, O75907); Phosphatidate phosphatase LPIN1 (LPIN1, Q14693)

## Metabolites
Coenzyme A; DG(18:0/20:3(5Z,8Z,11Z)/0:0); Dihydroxyacetone phosphate; Docosadienoyl-CoA; Glycerol 3-phosphate; Hydrogen Ion; LPA(18:0/0:0); Meadoyl-CoA; NAD; NADH; PA(18:0/20:3(5Z,8Z,11Z)); Phosphate; Stearoyl-CoA; TG(18:0/20:3(5Z,8Z,11Z)/22:2(13Z,16Z)); Water

## Steps
1. NADH + Dihydroxyacetone phosphate + Hydrogen Ion => NAD + Glycerol 3-phosphate; enzyme: Glycerol-3-phosphate dehydrogenase [NAD(+)], cytoplasmic (GPD1)
2. Stearoyl-CoA + Glycerol 3-phosphate => Coenzyme A + LPA(18:0/0:0); enzyme: Glycerol-3-phosphate acyltransferase 1, mitochondrial (GPAM)
3. LPA(18:0/0:0) + Meadoyl-CoA => Coenzyme A + PA(18:0/20:3(5Z,8Z,11Z)); enzyme: 1-acyl-sn-glycerol-3-phosphate acyltransferase alpha (AGPAT1)
4. Water + PA(18:0/20:3(5Z,8Z,11Z)) => DG(18:0/20:3(5Z,8Z,11Z)/0:0) + Phosphate; enzyme: Phosphatidate phosphatase LPIN1 (LPIN1)
5. DG(18:0/20:3(5Z,8Z,11Z)/0:0) + Docosadienoyl-CoA => Coenzyme A + TG(18:0/20:3(5Z,8Z,11Z)/22:2(13Z,16Z)); enzyme: Diacylglycerol O-acyltransferase 1 (DGAT1)

## Linked pathways
Glycolysis via Dihydroxyacetone phosphate

## References
PMID 18238778, PMID 21873652, PMID 16214399, PMID 8944226, PMID 24549054, PMID 7772607, PMID 14702039, PMID 17974005